Glyoxylate and dicarboxylate metabolism - Mycobacterium tuberculosis KZN 4207
KEGG pathway mtk00630
Organism: Mycobacterium tuberculosis KZN 4207 (Prokaryotes > Bacteria > Actinomycetota > Mycobacterium)
Projected from a reference pathway through KEGG orthologs, so not all of it need apply to this organism.
Class: Metabolism > Carbohydrate metabolism

Glyoxylate cycle (module M00012, complete in this genome):
1) Acetyl-CoA + Oxaloacetate <=> Citrate. Citrate + CoA <=> Acetyl-CoA + H2O + Oxaloacetate (R00351, EC 2.3.3.1, 2.3.3.5). Catalysed by citrate synthase: TBSG_03112, TBSG_03119, TBSG_02867.
2) Citrate <=> cis-Aconitate. Citrate <=> cis-Aconitate + H2O (R01325, EC 4.2.1.3). Catalysed by aconitate hydratase: TBSG_02517.
3) cis-Aconitate <=> Isocitrate. Isocitrate <=> cis-Aconitate + H2O (R01900, EC 4.2.1.3). Catalysed by aconitate hydratase: TBSG_02517.
4) Isocitrate => Glyoxylate. Isocitrate <=> Succinate + Glyoxylate (R00479, EC 4.1.3.1). Catalysed by isocitrate/methylisocitrate lyase: TBSG_00474, TBSG_02086, TBSG_02087.
5) Acetyl-CoA + Glyoxylate <=> (S)-Malate. (S)-Malate + CoA <=> Acetyl-CoA + H2O + Glyoxylate (R00472, EC 2.3.3.9). Catalysed by malate synthase: TBSG_02168.
6) (S)-Malate <=> Oxaloacetate. (S)-Malate + NAD+ <=> Oxaloacetate + NADH + H+ (R00342, EC 1.1.1.37). Catalysed by malate dehydrogenase: TBSG_02755.

Propanoyl-CoA metabolism, propanoyl-CoA => succinyl-CoA (module M00741, complete in this genome):
1) Propanoyl-CoA => (S)-Methylmalonyl-CoA. ATP + Propanoyl-CoA + HCO3- <=> ADP + Orthophosphate + (S)-Methylmalonyl-CoA (R01859, EC 6.4.1.3). Catalysed by acetyl-CoA/propionyl-CoA/long-chain acyl-CoA carboxylase, biotin carboxylase, biotin carboxyl carrier protein: TBSG_03356; acetyl-CoA/propionyl-CoA carboxylase carboxyl transferase subunit: TBSG_01743; propionyl-CoA/long-chain acyl-CoA carboxylase carboxyl transferase subunit: TBSG_03351; acyl-CoA carboxylase epsilon subunit: TBSG_03352.
2) (S)-Methylmalonyl-CoA => (R)-Methylmalonyl-CoA. (R)-Methylmalonyl-CoA <=> (S)-Methylmalonyl-CoA (R02765, EC 5.1.99.1). Catalysed by methylmalonyl-CoA/ethylmalonyl-CoA epimerase: TBSG_02671.
3) (R)-Methylmalonyl-CoA <=> Succinyl-CoA (R00833, EC 5.4.99.2). Catalysed by methylmalonyl-CoA mutase: TBSG_02498, TBSG_02499.

Further reactions:
Acetyl-CoA => Acetoacetyl-CoA. 2 Acetyl-CoA <=> CoA + Acetoacetyl-CoA (R00238, EC 2.3.1.9). Catalysed by acetyl-CoA C-acetyltransferase: TBSG_00248, TBSG_02138, TBSG_02669, TBSG_02929, TBSG_03095, TBSG_03151, TBSG_03589.
(2S)-Ethylmalonyl-CoA <=> (2R)-Ethylmalonyl-CoA (R09979, EC 5.1.99.1). Catalysed by methylmalonyl-CoA/ethylmalonyl-CoA epimerase: TBSG_02671.
2-Phosphoglycolate => Glycolate. 2-Phosphoglycolate + H2O <=> Glycolate + Orthophosphate (R01334, EC 3.1.3.18). Catalysed by phosphoglycolate phosphatase: TBSG_01757.
Glycolate + Oxygen <=> Glyoxylate + Hydrogen peroxide (R00475, EC 1.1.3.15). Catalysed by glycolate dehydrogenase FAD-linked subunit: TBSG_01714, TBSG_02738.
Glycine => L-Serine. 5,10-Methylenetetrahydrofolate + Glycine + H2O <=> Tetrahydrofolate + L-Serine (R00945, EC 2.1.2.1). Catalysed by glycine hydroxymethyltransferase: TBSG_00070, TBSG_02907.
Glycine => Ammonia. Glycine + Tetrahydrofolate + NAD+ <=> 5,10-Methylenetetrahydrofolate + Ammonia + CO2 + NADH + H+ (R01221, EC 1.4.1.27). Catalysed by glycine cleavage system P protein (glycine dehydrogenase): TBSG_02174; dihydrolipoyl dehydrogenase: TBSG_00469; glycine cleavage system T protein (aminomethyltransferase): TBSG_01781; glycine cleavage system H protein: TBSG_02179.
Oxalyl-CoA => Formyl-CoA. Oxalyl-CoA <=> Formyl-CoA + CO2 (R01908, EC 4.1.1.8). Catalysed by oxalyl-CoA decarboxylase: TBSG_00119.
2-Oxoglutarate + Glyoxylate => 2-Hydroxy-3-oxoadipate. 2-Hydroxy-3-oxoadipate + CO2 <=> 2-Oxoglutarate + Glyoxylate (R00474, EC 2.2.1.5). Catalysed by multifunctional 2-oxoglutarate metabolism enzyme: TBSG_02747.
Glycolate => Glyoxylate. Glycolate + Acceptor <=> Glyoxylate + Reduced acceptor (R00476, EC 1.1.99.14). Catalysed by glycolate dehydrogenase FAD-linked subunit: TBSG_01714, TBSG_02738.
L-Glutamate => L-Glutamine. ATP + L-Glutamate + Ammonia <=> ADP + Orthophosphate + L-Glutamine (R00253, EC 6.3.1.2). Catalysed by glutamine synthetase: TBSG_01119, TBSG_01769, TBSG_01771, TBSG_02127.
D-Glycerate => 2-Phospho-D-glycerate. D-Glycerate + ATP <=> 2-Phospho-D-glycerate + ADP (R08572, EC 2.7.1.165). Catalysed by glycerate 2-kinase: TBSG_01787.
Acetate => Acetyl-CoA. ATP + Acetate + CoA <=> AMP + Diphosphate + Acetyl-CoA (R00235, EC 6.2.1.1). Catalysed by acetyl-CoA synthetase: TBSG_03733.
N-Formylderivatives => Formate. 10-Formyltetrahydrofolate + H2O <=> Formate + Tetrahydrofolate (R00944, EC 3.5.1.10). Catalysed by formyltetrahydrofolate deformylase: TBSG_01014.

Modules complete in this genome:
Glyoxylate cycle (M00012)
Propanoyl-CoA metabolism, propanoyl-CoA => succinyl-CoA (M00741)
Glycine cleavage system (M00621)
